filtered-Reactions.tbl (DriesClose/Validation-PaRMMoSaHN): erythritol biosynthesis II
Organism: an organism or community that the file does not name
4 reactions and 4 genes.

1. Ethanol:NADP+ oxidoreductase (rxn00536_c0), EC 1.1.1.2
   NADP + Ethanol <=> H+ + NADPH + Acetaldehyde  (cytosol)
   Genes: BPNJPA_10250

2. Glycerol:NADP+ oxidoreductase (rxn00765_c0), EC 1.1.1.2
   NADP + Glycerol <=> H+ + NADPH + D-Glyceraldehyde  (cytosol)
   Genes: BPNJPA_00280 or BPNJPA_09320 or BPNJPA_10250 or BPNJPA_12300

3. indole-3-ethanol:NADP+ oxidoreductase (rxn01939_c0), EC 1.1.1.2
   NADP + Tryptophol <=> H+ + NADPH + Indoleacetaldehyde  (cytosol)
   Genes: BPNJPA_10250

4. 6-Hydroxyhexanoate:NADP+ oxidoreductase (rxn03546_c0), EC 1.1.1.2
   NADP + 6-Hydroxyhexanoate <=> H+ + NADPH + 6-Oxohexanoate  (cytosol)
   Genes: BPNJPA_10250